A KEGG organism pathway
Organism: Prochlorococcus marinus MIT 9313 (Prokaryotes > Bacteria > Cyanobacteriota > Prochlorococcus)
Derived from the reference map by orthology, which does not show that the pathway is active here.

## Reactions
* Glycine => L-Serine. 5,10-Methylenetetrahydrofolate + Glycine + H2O <=> Tetrahydrofolate + L-Serine (R00945, EC 2.1.2.1). Catalysed by glycine hydroxymethyltransferase: PMT_1847.
* L-Serine => Hydroxypyruvate. L-Serine + Glyoxylate <=> Hydroxypyruvate + Glycine (R00588, EC 2.6.1.45). Catalysed by alanine-glyoxylate transaminase / serine-glyoxylate transaminase / serine-pyruvate transaminase: PMT_0600.
* 2-Phospho-D-glycerate <=> Phosphoenolpyruvate. 2-Phospho-D-glycerate <=> Phosphoenolpyruvate + H2O (R00658, EC 4.2.1.11). Catalysed by enolase 1/2/3: PMT_2083.
* Phosphoenolpyruvate => Oxaloacetate. Orthophosphate + Oxaloacetate <=> H2O + Phosphoenolpyruvate + CO2 (R00345, EC 4.1.1.31). Catalysed by phosphoenolpyruvate carboxylase: PMT_1713.
* Acetate <=> Acetyl-CoA. ATP + Acetate + CoA <=> AMP + Diphosphate + Acetyl-CoA (R00235, EC 6.2.1.1). Catalysed by acetyl-CoA synthetase: PMT_0389.
* (2R)-O-Phospho-3-sulfolactate => (2R)-3-Sulfolactate. (2R)-O-Phospho-3-sulfolactate + H2O <=> (2R)-3-Sulfolactate + Orthophosphate (R05789, EC 3.1.3.71). Catalysed by 2-phosphosulfolactate phosphatase: PMT_0396.
* Glycerone phosphate <=> D-Fructose 1,6-bisphosphate. D-Fructose 1,6-bisphosphate <=> Glycerone phosphate + D-Glyceraldehyde 3-phosphate (R01068, EC 4.1.2.13). Catalysed by fructose-bisphosphate aldolase, class II: PMT_0537.
* D-Fructose 1,6-bisphosphate => D-Fructose 6-phosphate. D-Fructose 1,6-bisphosphate + H2O <=> D-Fructose 6-phosphate + Orthophosphate (R00762, EC 3.1.3.11). Catalysed by fructose-1,6-bisphosphatase II / sedoheptulose-1,7-bisphosphatase: PMT_0568.
* 3-Phospho-D-glycerate => 3-Phosphonooxypyruvate. 3-Phospho-D-glycerate + NAD+ <=> 3-Phosphonooxypyruvate + NADH + H+ (R01513, EC 1.1.1.95). Catalysed by D-3-phosphoglycerate dehydrogenase / 2-oxoglutarate reductase: PMT_1431.
* L-Serine => 5,10-Methylenetetrahydromethanopterin. L-Serine + 5,6,7,8-Tetrahydromethanopterin <=> 5,10-Methylenetetrahydromethanopterin + Glycine + H2O (R09099, EC 2.1.2.1). Catalysed by glycine hydroxymethyltransferase: PMT_1847.
* 2-Phospho-D-glycerate <=> 3-Phospho-D-glycerate (R01518, EC 5.4.2.12). Catalysed by 2,3-bisphosphoglycerate-independent phosphoglycerate mutase: PMT_1446.

The pathway described above: Methane metabolism - Prochlorococcus marinus MIT 9313
KEGG pathway pmt00680
Class: Metabolism > Energy metabolism
